Zeatin biosynthesis in Bartonella quintana RM-11
Subsystem of Path2Models BMID000000142582, a genome-scale metabolic model of Bartonella quintana RM-11. It holds 1 reaction and 1 gene.
The model assigns no subsystems; reactions are grouped by the KEGG pathway of their KEGG reaction, so a group may be only a fragment of its pathway. Arrows are two-way because the pipeline did not curate directions.

1. delta2-isopentenyl-diphosphate:tRNA isopentenyltransferase (MNXR59223_i), EC 2.5.1.75, 2.5.1.8
   Dimethylallyl diphosphate + polynucleotide <=> diphosphate(3-) + tRNA containing 6-isopentenyladenosine  (intracellular)
   Genes: RM11_0817